AGORA2 Escherichia coli O26 H11 str 11368: Starch and sucrose metabolism
Organism: Escherichia coli O26 H11 str 11368
20 reactions and 14 genes.

- Maltose + maltotriose => D-glucose + Maltotetraose in the cytosol. Amylomaltase (maltotriose) (EC 2.4.1.25), encoded by ECO26_RS23615.
- Maltose + phosphate <=> beta D-Glucose 1-phosphate + D-glucose in the cytosol. Maltose phosphorylase (EC 2.4.1.8), encoded by ECO26_RS09880 and ECO26_RS09880.
- phosphate + Trehalose <=> beta D-Glucose 1-phosphate + D-glucose in the cytosol. alpha,alpha-Trehalose:orthophosphate beta-D-glucosyltransferase (EC 2.4.1.64), encoded by ECO26_RS09880 and ECO26_RS09880.
- Maltose + Maltotetraose => D-glucose + maltopentaose in the cytosol. Amylomaltase (maltotetraose) (EC 2.4.1.25), encoded by ECO26_RS23615.
- Maltose + maltopentaose => D-glucose + Maltohexaose in the cytosol. Amylomaltase (maltopentaose) (EC 2.4.1.25), encoded by ECO26_RS23615.
- Maltose + Maltohexaose => D-glucose + maltoheptaose in the cytosol. Amylomaltase (maltohexaose) (EC 2.4.1.25), encoded by ECO26_RS23615.
- maltoheptaose + phosphate <=> D-Glucose 1-phosphate + Maltohexaose in the cytosol. Maltodextrin phosphorylase (maltoheptaose) (EC 2.4.1.1), encoded by ECO26_RS23620.
- maltopentaose + phosphate <=> D-Glucose 1-phosphate + Maltotetraose in the cytosol. Maltodextrin phosphorylase (maltopentaose) (EC 2.4.1.1), encoded by ECO26_RS23620.
- Maltohexaose + phosphate <=> D-Glucose 1-phosphate + maltopentaose in the cytosol. Maltodextrin phosphorylase (maltohexaose) (EC 2.4.1.1), encoded by ECO26_RS23620.
- cellobiose + H2O <=> 2 beta D-glucose in the cytosol. 1,4-beta-D-Glucan glucohydrolase, reversible (EC 3.2.1.21), encoded by ECO26_RS15905.
- ADP alpha-D-glucoside(2-) => ADP + Glycogen + H+ in the cytosol. glycogen synthase (ADPGlc) (EC 2.4.1.21), encoded by ECO26_RS23690.
- Glycogen + phosphate => D-Glucose 1-phosphate in the cytosol. glycogen phosphorylase, encoded by ECO26_RS23620 or ECO26_RS23685.
- H2O + Maltose => 2 D-glucose in the cytosol. Alpha-Glucosidase (EC 3.2.1.20), encoded by ECO26_RS02235.
- H2O + Maltose 6-phosphate => D-Glucose 6-phosphate + D-glucose in the cytosol. maltose-6-phosphate hydrolase (EC 3.2.1.122), no gene assigned.
- D-Glucose 6-phosphate + UDPglucose => H+ + alpha,alpha-Trehalose 6-phosphate + UDP in the cytosol. alpha,alpha-trehalose-phosphate synthase (UDP-forming) (EC 2.4.1.15), encoded by ECO26_RS14280.
- H2O + alpha,alpha-Trehalose 6-phosphate => D-Glucose 6-phosphate + D-glucose in the cytosol. trehalose-6-phosphate hydrolase (EC 3.2.1.93), encoded by ECO26_RS28520.
- H2O + alpha,alpha-Trehalose 6-phosphate => phosphate + Trehalose in the cytosol. trehalose-phosphatase (EC 3.1.3.12), encoded by ECO26_RS14285.
- H2O + Trehalose => 2 D-glucose in the cytosol. Alpha, Alpha-Trehalase (EC 3.2.1.28), encoded by ECO26_RS08990 or ECO26_RS24170.
- Acetyl-CoA + Maltose <=> Acetyl-maltose + CoA in the cytosol. maltose O-acetyltransferase (EC 2.3.1.79), encoded by ECO26_RS02535.
- H2O + UDPglucose => D-Glucose 1-phosphate + 2 H+ + UMP in the cytosol. UDPglucose Pyrophosphohydrolase (EC 3.6.1.45, 3.6.1.8, 3.6.1.9), encoded by ECO26_RS02645.